SGB_006 (petemeng/metagenomics-best-practices): D-sorbitol degradation I
Organism: an organism or community that the file does not name
3 reactions.

1. ATP:D-fructose 6-phosphotransferase, EC 2.7.1.4
   ATP + D-Fructose → H+ + ADP + D-fructose-6-phosphate  (cytosol)

2. ATP:D-fructose 6-phosphotransferase, EC 2.7.1.4
   ATP + D-Fructose → H+ + ADP + 6-O-phosphonato-beta-D-fructofuranose  (cytosol)

3. ATP:D-fructose 6-phosphotransferase, EC 2.7.1.4
   ATP + FRUCTOSE → H+ + ADP + 6-O-phosphonato-beta-D-fructofuranose  (cytosol)